Amino sugar and nucleotide sugar metabolism in Lactiplantibacillus plantarum WCFS1
Subsystem of model_Lplantarum_diamond_auto (BioSystemsUM/merlinv4_paper), a genome-scale metabolic model of Lactiplantibacillus plantarum WCFS1. It holds 26 reactions and 29 genes.

reaction | equation | compartment | EC | gene rule | PMID
UDP-N-acetyl-alpha-D-glucosamine <=> UDP-N-acetyl-D-mannosamine | UDP-N-acetyl-alpha-D-glucosamine <-> UDP-N-acetyl-D-mannosamine | inside | 5.1.3.14 | lp_1173 | -
N-Acetyl-D-glucosamine 6-phosphate + H2O <=> D-Glucosamine 6-phosphate + Acetate | H2O + N-Acetyl-D-glucosamine 6-phosphate <-> Acetate + D-Glucosamine 6-phosphate | inside | 3.5.1.25 | lp_0562 | -
D-Glucosamine 6-phosphate + H2O <=> D-Fructose 6-phosphate + Ammonia | H2O + D-Glucosamine 6-phosphate <-> Ammonia + D-Fructose 6-phosphate | inside | 3.5.99.6 | lp_0226 | -
L-Glutamine + D-Fructose 6-phosphate <=> L-Glutamate + D-Glucosamine 6-phosphate | D-Fructose 6-phosphate + L-Glutamine <-> L-Glutamate + D-Glucosamine 6-phosphate | inside | 2.6.1.16 | lp_0822 | -
alpha-D-Glucosamine 1-phosphate <=> D-Glucosamine 6-phosphate | alpha-D-Glucosamine 1-phosphate <-> D-Glucosamine 6-phosphate | inside | 5.4.2.10 | lp_0820 | -
UDP-N-acetyl-alpha-D-glucosamine + H2O <=> N-Acetyl-D-mannosamine + UDP | H2O + UDP-N-acetyl-alpha-D-glucosamine <-> UDP + N-Acetyl-D-mannosamine | inside | 5.1.3.14, 3.2.1.183 | lp_1173 | -
N-Acetylneuraminate <=> N-Acetyl-D-mannosamine + Pyruvate | N-Acetylneuraminate <-> Pyruvate + N-Acetyl-D-mannosamine | inside | 4.1.3.3 | lp_3568 | -
ATP + beta-D-Fructose <=> ADP + beta-D-Fructose 6-phosphate | ATP + beta-D-Fructose <-> ADP + beta-D-Fructose 6-phosphate | inside | 2.7.1.1, 2.7.1.4 | lp_0184 or lp_3637 | -
alpha-D-Glucose 6-phosphate <=> beta-D-Fructose 6-phosphate | alpha-D-Glucose 6-phosphate <-> beta-D-Fructose 6-phosphate | inside | 5.3.1.9 | lp_2502 | -
D-Mannose 6-phosphate <=> beta-D-Fructose 6-phosphate | D-Mannose 6-phosphate <-> beta-D-Fructose 6-phosphate | inside | 5.3.1.8 | lp_2384 | -
(R)-Lactate + N-Acetyl-D-glucosamine 6-phosphate <=> N-Acetylmuramic acid 6-phosphate + H2O | (R)-Lactate + N-Acetyl-D-glucosamine 6-phosphate <-> N-Acetylmuramic acid 6-phosphate + H2O | inside | 4.2.1.126 | lp_3523 or lp_3508 | -
UDP-N-acetyl-alpha-D-glucosamine <=> UDP-N-acetyl-D-galactosamine | UDP-N-acetyl-alpha-D-glucosamine <-> UDP-N-acetyl-D-galactosamine | inside | 5.1.3.2, 5.1.3.7 | lp_3481 or lp_0709 or lp_1200 or lp_2105 | -
UDP-L-arabinose <=> UDP-L-arabinofuranose | UDP-L-arabinose <-> UDP-L-arabinofuranose | inside | 5.4.99.30, 5.4.99.9 | lp_1176 or lp_1219 | -
Phosphoenolpyruvate + UDP-N-acetyl-alpha-D-glucosamine <=> UDP-N-acetyl-3-(1-carboxyvinyl)-D-glucosamine + Orthophosphate | Phosphoenolpyruvate + UDP-N-acetyl-alpha-D-glucosamine <-> UDP-N-acetyl-3-(1-carboxyvinyl)-D-glucosamine + Orthophosphate | inside | 2.5.1.7 | lp_2361 or lp_0510 | -
UDP-N-acetylmuramate + NAD+ <=> UDP-N-acetyl-3-(1-carboxyvinyl)-D-glucosamine + NADH + H+ | NAD+ + UDP-N-acetylmuramate <-> H+ + NADH + UDP-N-acetyl-3-(1-carboxyvinyl)-D-glucosamine | inside | 1.3.1.98 | lp_0814 | -
UDP-N-acetylmuramate + NADP+ <=> UDP-N-acetyl-3-(1-carboxyvinyl)-D-glucosamine + NADPH + H+ | NADP+ + UDP-N-acetylmuramate <-> H+ + NADPH + UDP-N-acetyl-3-(1-carboxyvinyl)-D-glucosamine | inside | 1.3.1.98 | lp_0814 | -
UDP-L-Ara4FN + di-trans,poly-cis-Undecaprenyl phosphate <=> Undecaprenyl phosphate alpha-L-Ara4FN + UDP | di-trans,poly-cis-Undecaprenyl phosphate + UDP-L-Ara4FN <-> Undecaprenyl phosphate alpha-L-Ara4FN + UDP | inside | 2.4.2.53 | lp_1430 | -
ATP + alpha-D-Galactose <=> ADP + alpha-D-Galactose 1-phosphate | ATP + alpha-D-Galactose <-> alpha-D-Galactose 1-phosphate + ADP | inside | 2.7.1.6 | lp_3482 | -
UDP-glucose + alpha-D-Galactose 1-phosphate <=> D-Glucose 1-phosphate + UDP-alpha-D-galactose | alpha-D-Galactose 1-phosphate + UDP-glucose <-> D-Glucose 1-phosphate + UDP-alpha-D-galactose | inside | 2.7.7.12 | lp_3480 | -
UDP-alpha-D-galactose <=> UDP-alpha-D-galactofuranose | UDP-alpha-D-galactose <-> UDP-alpha-D-galactofuranose | inside | 5.4.99.9 | lp_1176 or lp_1219 | -
UDP-glucose <=> UDP-alpha-D-galactose | UDP-glucose <-> UDP-alpha-D-galactose | inside | 5.1.3.2 | lp_3481 or lp_2105 or lp_1200 | -
UTP + D-Glucose 1-phosphate <=> Diphosphate + UDP-glucose | D-Glucose 1-phosphate + UTP <-> Diphosphate + UDP-glucose | inside | 2.7.7.64, 2.7.7.9 | lp_0757 | -
D-Glucose 1-phosphate <=> alpha-D-Glucose 6-phosphate | D-Glucose 1-phosphate <-> alpha-D-Glucose 6-phosphate | inside | 5.4.2.2, 5.4.2.5 | lp_0764 | -
ATP + D-Glucose 1-phosphate <=> Diphosphate + ADP-glucose | D-Glucose 1-phosphate + ATP <-> Diphosphate + ADP-glucose | inside | 2.7.7.27 | lp_0021 | -
N-Acetyl-D-glucosamine 6-phosphate <=> N-Acetyl-D-mannosamine 6-phosphate | N-Acetyl-D-glucosamine 6-phosphate <-> N-Acetyl-D-mannosamine 6-phosphate | inside | 5.1.3.9 | lp_3571 | -
Chitobiose + H2O <=> 2 N-Acetyl-D-glucosamine | H2O + Chitobiose <-> 2 N-Acetyl-D-glucosamine | inside | 3.2.1.52 | lp_3645 | -

Genes: lp_0757, lp_1173, lp_0764, lp_0562, lp_3568, lp_0184, lp_3637, lp_3523, lp_3508, lp_3481, lp_0709, lp_1200, lp_2105, lp_1176, lp_1219, lp_0021, lp_2361, lp_0510, lp_0814, lp_0226, lp_0820, lp_1430, lp_2502, lp_3482, lp_2384, lp_3480, lp_3571, lp_0822, lp_3645